Pathway: Pyruvate metabolism - Vibrio cholerae O1 2012EL-2176
KEGG pathway vcq00620
Organism: Vibrio cholerae O1 2012EL-2176 (Prokaryotes > Bacteria > other Gammaproteobacteria > Vibrio)
Genes are placed on KEGG's reference pathway by orthology. The organism may not use every step.
Class: Metabolism > Carbohydrate metabolism

Pyruvate oxidation, pyruvate => acetyl-CoA (module M00307, complete in this genome)
Step 1: Pyruvate + Thiamin diphosphate => 2-(alpha-Hydroxyethyl)thiamine diphosphate. Pyruvate + Thiamin diphosphate <=> 2-(alpha-Hydroxyethyl)thiamine diphosphate + CO2 (R00014, EC 1.2.4.1). Catalysed by pyruvate dehydrogenase E1 component: aceE (EN18_15105).
Step 2: 2-(alpha-Hydroxyethyl)thiamine diphosphate + Enzyme N6-(lipoyl)lysine <=> [Dihydrolipoyllysine-residue acetyltransferase] S-acetyldihydrolipoyllysine + Thiamin diphosphate (R03270, EC 1.2.4.1). Catalysed by pyruvate dehydrogenase E1 component: aceE.
Step 3: [Dihydrolipoyllysine-residue acetyltransferase] S-acetyldihydrolipoyllysine <=> Acetyl-CoA + Enzyme N6-(dihydrolipoyl)lysine. Acetyl-CoA + Enzyme N6-(dihydrolipoyl)lysine <=> CoA + [Dihydrolipoyllysine-residue acetyltransferase] S-acetyldihydrolipoyllysine (R02569, EC 2.3.1.12). Catalysed by pyruvate dehydrogenase E2 component (dihydrolipoyllysine-residue acetyltransferase): aceF (EN18_15100).
  Alternative to steps 1-3: Pyruvate => Acetyl-CoA. Pyruvate + CoA + NAD+ <=> Acetyl-CoA + CO2 + NADH + H+ (R00209, EC 1.2.1.104). Catalysed by pyruvate dehydrogenase E1 component: aceE; dihydrolipoyl dehydrogenase: EN18_15095, EN18_16220; pyruvate dehydrogenase E2 component (dihydrolipoyllysine-residue acetyltransferase): aceF. Alternatively: 2 Reduced ferredoxin + Acetyl-CoA + CO2 + 2 H+ <=> 2 Oxidized ferredoxin + Pyruvate + CoA (R01196, EC 1.2.7.1). Catalysed by pyruvate-ferredoxin/flavodoxin oxidoreductase: EN18_01070. Alternatively: Pyruvate + CoA + Oxidized flavodoxin <=> Acetyl-CoA + CO2 + Reduced flavodoxin (R10866, EC 1.2.8.1). Catalysed by pyruvate-ferredoxin/flavodoxin oxidoreductase: EN18_01070.
Step 4: Enzyme N6-(dihydrolipoyl)lysine <=> Enzyme N6-(lipoyl)lysine. Enzyme N6-(dihydrolipoyl)lysine + NAD+ <=> Enzyme N6-(lipoyl)lysine + NADH + H+ (R07618, EC 1.8.1.4). Catalysed by dihydrolipoyl dehydrogenase: EN18_15095, EN18_16220.

Phosphate acetyltransferase-acetate kinase pathway, acetyl-CoA => acetate (module M00579, complete in this genome)
Step 1: Acetyl-CoA <=> Acetyl phosphate. Acetyl-CoA + Orthophosphate <=> CoA + Acetyl phosphate (R00230, EC 2.3.1.8). Catalysed by phosphate acetyltransferase: EN18_08810.
Step 2: Acetyl phosphate <=> Acetate. ATP + Acetate <=> ADP + Acetyl phosphate (R00315, EC 2.7.2.1). Catalysed by acetate kinase: EN18_04830, EN18_08815.

CAM (Crassulacean acid metabolism), dark (module M00168, complete in this genome)
Step 1: Phosphoenolpyruvate + CO2 => Oxaloacetate. Orthophosphate + Oxaloacetate <=> H2O + Phosphoenolpyruvate + CO2 (R00345, EC 4.1.1.31). Catalysed by phosphoenolpyruvate carboxylase: EN18_16255.
Step 2: Oxaloacetate <=> (S)-Malate. (S)-Malate + NAD+ <=> Oxaloacetate + NADH + H+ (R00342, EC 1.1.1.37). Catalysed by malate dehydrogenase: EN18_19150.

Further reactions
  (S)-Malate <=> Pyruvate + CO2. (S)-Malate + NADP+ <=> Pyruvate + CO2 + NADPH + H+ (R00216, EC 1.1.1.40). Catalysed by malate dehydrogenase (oxaloacetate-decarboxylating)(NADP+): EN18_16405.
  Pyruvate <=> Phosphoenolpyruvate. ATP + Pyruvate + H2O <=> AMP + Phosphoenolpyruvate + Orthophosphate (R00199, EC 2.7.9.2). Catalysed by pyruvate, water dikinase: EN18_03200.
  Phosphoenolpyruvate => Pyruvate. ATP + Pyruvate <=> ADP + Phosphoenolpyruvate (R00200, EC 2.7.1.40). Catalysed by pyruvate kinase: EN18_01895, EN18_13135, EN18_19465.
  Acetyl phosphate => Acetate. Acetyl phosphate + H2O <=> Acetate + Orthophosphate (R00317, EC 3.6.1.7). Catalysed by acylphosphatase: EN18_10040.
  Acetyl-CoA + Formate <=> Pyruvate. Acetyl-CoA + Formate <=> CoA + Pyruvate (R00212, EC 2.3.1.54). Catalysed by formate C-acetyltransferase: EN18_12460.
  Acetate <=> Acetyl adenylate. ATP + Acetate <=> Diphosphate + Acetyl adenylate (R00316, EC 6.2.1.1). Catalysed by acetyl-CoA synthetase: EN18_18355.
  Acetyl adenylate <=> Acetyl-CoA. Acetyl adenylate + CoA <=> AMP + Acetyl-CoA (R00236, EC 6.2.1.1). Catalysed by acetyl-CoA synthetase: EN18_18355.
  Acetyl-CoA => Acetoacetyl-CoA. 2 Acetyl-CoA <=> CoA + Acetoacetyl-CoA (R00238, EC 2.3.1.9). Catalysed by acetyl-CoA C-acetyltransferase: EN18_01820.
  Acetyl-CoA => (S)-Malate. (S)-Malate + CoA <=> Acetyl-CoA + H2O + Glyoxylate (R00472, EC 2.3.3.9). Catalysed by malate synthase: EN18_07070.
  (S)-Malate <=> Pyruvate. (S)-Malate + NAD+ <=> Pyruvate + CO2 + NADH + H+ (R00214, EC 1.1.1.38). Catalysed by malate dehydrogenase (oxaloacetate-decarboxylating): EN18_09250.
  Acetyl-CoA => Malonyl-CoA. ATP + Acetyl-CoA + HCO3- <=> ADP + Orthophosphate + Malonyl-CoA (R00742, EC 6.4.1.2). Catalysed by acetyl-CoA carboxylase, biotin carboxylase subunit: EN18_18340; acetyl-CoA carboxylase carboxyl transferase subunit alpha: EN18_14315; acetyl-CoA carboxylase carboxyl transferase subunit beta: EN18_08325; acetyl-CoA carboxylase biotin carboxyl carrier protein: EN18_18345.
  Acetyl-CoA => alpha-Isopropylmalate. alpha-Isopropylmalate + CoA <=> Acetyl-CoA + 3-Methyl-2-oxobutanoic acid + H2O (R01213, EC 2.3.3.13). Catalysed by 2-isopropylmalate synthase: EN18_15475.
  (R)-Lactate => Pyruvate. (R)-Lactate + Acceptor <=> Pyruvate + Reduced acceptor (R00297, EC 1.1.99.6). Catalysed by D-lactate dehydrogenase: EN18_03185.
  (R)-Lactate <=> Pyruvate. (R)-Lactate + NAD+ <=> Pyruvate + NADH + H+ (R00704, EC 1.1.1.28). Catalysed by D-lactate dehydrogenase: EN18_04650.
  Oxaloacetate <=> Phosphoenolpyruvate. ATP + Oxaloacetate <=> ADP + Phosphoenolpyruvate + CO2 (R00341, EC 4.1.1.49). Catalysed by phosphoenolpyruvate carboxykinase (ATP): EN18_16685.
  Phosphoenolpyruvate => Pyruvate. Nucleoside triphosphate + Pyruvate <=> NDP + Phosphoenolpyruvate (R02320, EC 2.7.1.40). Catalysed by pyruvate kinase: EN18_01895, EN18_13135, EN18_19465.
  Oxaloacetate => Pyruvate. Oxaloacetate + 2 Sodium cation <=> Pyruvate + CO2 + 2 Sodium cation (R12212, EC 7.2.4.2). Catalysed by oxaloacetate decarboxylase (Na+ extruding) subunit alpha: EN18_07345, EN18_19755; oxaloacetate decarboxylase (Na+ extruding) subunit gamma: EN18_07350, EN18_19750; carboxybiotin decarboxylase: EN18_07340, EN18_19760.
  (S)-Malate <=> Fumarate. (S)-Malate <=> Fumarate + H2O (R01082, EC 4.2.1.2). Catalysed by fumarate hydratase, class I: EN18_09805; fumarate hydratase, class II: aspA (EN18_11045).
  Fumarate => Succinate. Quinone + Succinate <=> Hydroquinone + Fumarate (R02164, EC 1.3.5.1). Catalysed by succinate dehydrogenase flavoprotein subunit: EN18_16290; succinate dehydrogenase iron-sulfur subunit: EN18_16295; succinate dehydrogenase subunit C: EN18_16300; succinate dehydrogenase subunit D: EN18_16305.
  (S)-Lactate => Pyruvate. (S)-Lactate + 2 Ferricytochrome c <=> Pyruvate + 2 Ferrocytochrome c + 2 H+ (R00196, EC 1.1.2.3). Catalysed by L-lactate dehydrogenase (cytochrome): lldD (EN18_03180).
  Acetaldehyde <=> Acetyl-CoA. Acetaldehyde + CoA + NAD+ <=> Acetyl-CoA + NADH + H+ (R00228, EC 1.2.1.10). Catalysed by acetaldehyde dehydrogenase / alcohol dehydrogenase: EN18_13265.
  Acetaldehyde <=> Acetate. Acetaldehyde + NADP+ + H2O <=> Acetate + NADPH + H+ (R00711, EC 1.2.1.-). Catalysed by aldehyde dehydrogenase: EN18_07465, EN18_12235.
  Ethanol <=> Acetaldehyde. Ethanol + NAD+ <=> Acetaldehyde + NADH + H+ (R00754, EC 1.1.1.1). Catalysed by acetaldehyde dehydrogenase / alcohol dehydrogenase: EN18_13265.
  (R)-S-Lactoylglutathione => (R)-Lactate. (R)-S-Lactoylglutathione + H2O <=> Glutathione + (R)-Lactate (R01736, EC 3.1.2.6). Catalysed by hydroxyacylglutathione hydrolase: EN18_09640, EN18_14280.
  Methylglyoxal => (R)-Lactate. (R)-Lactate <=> Methylglyoxal + H2O (R09796, EC 4.2.1.130). Catalysed by D-lactate dehydratase / protein deglycase: EN18_02730.
  (R)-S-Lactoylglutathione <=> Methylglyoxal. (R)-S-Lactoylglutathione <=> Glutathione + Methylglyoxal (R02530, EC 4.4.1.5). Catalysed by lactoylglutathione lyase: EN18_08375.

Modules complete in this genome
  Phosphate acetyltransferase-acetate kinase pathway, acetyl-CoA => acetate (M00579)
  CAM (Crassulacean acid metabolism), dark (M00168)
  Pyruvate oxidation, pyruvate => acetyl-CoA (M00307)
